L-histidine biosynthesis in an organism or community that the file does not name
Subsystem of filtered-Reactions.tbl (DriesClose/Validation-PaRMMoSaHN), a genome-scale metabolic model of an organism or community that the file does not name. It holds 9 reactions and 11 genes.

1. 1-(5-phospho-D-ribosyl)-ATP:diphosphate phospho-alpha-D-ribosyl-transferase (rxn00789_c0), EC 2.4.2.17
   ATP + PRPP → PPi + H+ + Phosphoribosyl-ATP  (cytosol)
   Genes: EGBHEG_20275
   KEGG R01071; MetaNetX MNXR96132

2. L-Histidinol-phosphate phosphohydrolase (rxn02160_c0), EC 3.1.3.15
   H2O + L-histidinol-phosphate → Phosphate + L-Histidinol  (cytosol)
   Genes: EGBHEG_01770 or EGBHEG_18365
   KEGG R03013; MetaNetX MNXR100642

3. L-Histidinol:NAD+ oxidoreductase (rxn00859_c0), EC 1.1.1.23
   H2O + 2 NAD + L-Histidinol → 3 H+ + 2 NADH + L-Histidine  (cytosol)
   Genes: EGBHEG_20280
   KEGG R01158; MetaNetX MNXR100587

4. L-Histidinol:NAD+ oxidoreductase (rxn02159_c0), EC 1.1.1.23
   NAD + L-Histidinol ⇌ H+ + NADH + L-Histidinal  (cytosol)
   Genes: EGBHEG_20280
   KEGG R03012; MetaNetX MNXR107887

5. L-Histidinal:NAD+ oxidoreductase (rxn00863_c0), EC 1.1.1.23
   H2O + NAD + L-Histidinal → 2 H+ + NADH + L-Histidine  (cytosol)
   Genes: EGBHEG_20280
   KEGG R01163; MetaNetX MNXR106847

6. 5-Amino-2-oxopentanoate:2-oxoglutarate aminotransferase (rxn02320_c0), EC 2.6.1.9
   2-Oxoglutarate + L-histidinol-phosphate ⇌ L-Glutamate + imidazole acetol-phosphate  (cytosol)
   Genes: EGBHEG_00300 or EGBHEG_20285
   KEGG R03243; MetaNetX MNXR95852

7. Imidazole-glycerol-3-phosphate synthase (rxn03135_c0), EC 4.3.2.10
   2 H+ + L-Glutamate + D-erythro-imidazol-glycerol-phosphate + AICAR ⇌ L-Glutamine + phosphoribulosylformimino-AICAR-phosphate  (cytosol)
   Genes: (EGBHEG_09960 or EGBHEG_20305) and EGBHEG_20295
   KEGG R04558; MetaNetX MNXR100811

8. N-(5'-Phospho-D-ribosylformimino)-5-amino-1- (5''-phospho-D-ribosyl)-4-imidazolecarboxamide ketol-isomerase (rxn03175_c0), EC 5.3.1.16
   H+ + phosphoribosylformiminoaicar-phosphate ⇌ phosphoribulosylformimino-AICAR-phosphate  (cytosol)
   Genes: EGBHEG_20300
   KEGG R04640; MetaNetX MNXR103169

9. D-erythro-1-(Imidazol-4-yl)glycerol 3-phosphate hydro-lyase (rxn02473_c0), EC 4.2.1.19
   D-erythro-imidazol-glycerol-phosphate → H2O + imidazole acetol-phosphate  (cytosol)
   Genes: EGBHEG_20290
   KEGG R03457; MetaNetX MNXR100813

Genes: EGBHEG_20275, EGBHEG_20280, EGBHEG_01770, EGBHEG_18365, EGBHEG_00300, EGBHEG_20285, EGBHEG_20290, EGBHEG_09960, EGBHEG_20305, EGBHEG_20295, EGBHEG_20300